Biotin metabolism in Salmonella enterica subsp enterica serovar Enteritidis str 648898 4 5
Subsystem of AGORA2 Salmonella enterica subsp enterica serovar Enteritidis str 648898 4 5, a genome-scale metabolic model of Salmonella enterica subsp enterica serovar Enteritidis str 648898 4 5, version 2.01. It holds 19 reactions and 13 genes.

reaction | equation | compartment | EC | gene rule | PMID
8-amino-7-oxononanoate synthase | L-alanine + H+ + Pimeloyl-CoA ⇌ 8-Amino-7-oxononanoate + CO2 + CoA | cytosol | 2.3.1.47 | - | -
adenosylmethionine-8-amino-7-oxononanoate transaminase | 8-Amino-7-oxononanoate + S-Adenosyl-L-methionine ⇌ S-Adenosyl-4-methylthio-2-oxobutanoate + 7,8-Diaminononanoate | cytosol | 2.6.1.62 | 984220.3.3356.peg | -
dethiobiotin synthase | ATP + CO2 + 7,8-Diaminononanoate → ADP + Dethiobiotin + 3 H+ + phosphate | cytosol | 6.3.3.3 | 984220.3.3360.peg or 984220.3.3773.peg | -
Biotin synthase | S-Adenosyl-L-methionine + Dethiobiotin + Sulfur → Biotin + 5-Deoxyadenosine + H+ + L-methionine | cytosol | 2.8.1.6 | 984220.3.3357.peg | -
Biotin-amide amidohydrolase | Biotin amide + H2O ⇌ Biotin + Ammonium | cytosol | - | WP_000800208.1 or SEEE9845_RS27610 | -
Biotin sulfoxide reductase | d-biotin d-sulfoxide + H+ + NADH → Biotin + H2O + NAD+ | cytosol | 1.-.-.- | SEEE9845_RS45855 or WP_000148453.1 | -
Biotin sulfoxide reductase | d-biotin d-sulfoxide + H+ + NADPH → Biotin + H2O + NADP+ | cytosol | 1.-.-.- | WP_000148453.1 or SEEE9845_RS45855 | -
biotin-carboxyl-carrier-protein:carbon-dioxide ligase (ADP-forming) | Holocarboxylase (biotin covalent bound to Lys residue of apoC) + ATP + Bicarbonate → ADP + Carboxybiotin-carboxyl-carrier protein + H+ + phosphate | cytosol | - | (SEEE9845_RS29165 and unknown gene and SEEE9845_RS34110 and SEEE9845_RS29160) or WP_000815603.1 | -
Biotinidase (Biotin) | Biocytin + H2O → Biotin + L-lysine | cytosol | 3.5.1.12 | SEEE9845_RS27610 or WP_000800208.1 | -
Malonyl-CoA methyltransferase BioC | S-Adenosyl-L-methionine + Malonyl-CoA → S-Adenosyl-L-homocysteine + Malonyl-CoA methyl ester | cytosol | 2.1.1.197 | - | -
Malonyl-CoA condensation catalyzed by FabH | H+ + Malonyl-[acyl-carrier protein] + Malonyl-CoA methyl ester → 3-ketoglutaryl-ACP methyl ester + CO2 + CoA | cytosol | - | - | -
3-ketoacyl-ACP-reductase (FabG) | 3-ketoglutaryl-ACP methyl ester + H+ + NADPH → 3-hydroxyglutaryl-ACP methyl ester + NADP+ | cytosol | - | - | -
3-hydroxyacyl-ACP-dehydratase (FabZ) | 3-hydroxyglutaryl-ACP methyl ester → Enoylglutaryl-ACP methyl ester + H2O | cytosol | - | - | -
Enoyl-ACP-reductase (FabI) | Enoylglutaryl-ACP methyl ester + H+ + NADPH → Glutaryl-ACP methyl ester + NADP+ | cytosol | - | - | -
Glutaryl-ACP condensation catalyzed by FabB or FabF | Glutaryl-ACP methyl ester + H+ + Malonyl-[acyl-carrier protein] → 3-ketopimeloyl-ACP methyl ester + acyl carrier protein + CO2 | cytosol | - | - | -
3-ketoacyl-ACP-reductase (FabG) | 3-ketopimeloyl-ACP methyl ester + H+ + NADPH → 3-hydroxypimeloyl-ACP methyl ester + NADP+ | cytosol | - | - | -
3-hydroxyacyl-ACP-dehydratase (FabZ) | 3-hydroxypimeloyl-ACP methyl ester → Enoylpimeloyl-ACP methyl ester + H2O | cytosol | - | - | -
Enoyl-ACP-reductase (FabI) | Enoylpimeloyl-ACP methyl ester + H+ + NADPH → NADP+ + Pimeloyl-ACP methyl ester | cytosol | - | - | -
Cleavage of ester from pimeloyl-ACP methyl ester (BioH) | H2O + Pimeloyl-ACP methyl ester → H+ + methanol + Pimeloyl-ACP | cytosol | 3.1.1.85 | 984220.3.4447_4.peg | -